A KEGG organism pathway
Organism: Cedecea neteri M006 (Prokaryotes > Bacteria > Enterobacteria > Cedecea)
Derived from the reference map by orthology, which does not show that the pathway is active here.

Interactions and regulation (reference wiring, genes placed by orthology):
Key: -> activation, -| inhibition, => induced expression, =| repressed expression, --- binding, -+- dissociation, ..> indirect effect, -/- lost interaction, ... state change.
LH23_23255 [iscS] -> sseA/LH23_16750 [TST]
LH23_23255 [iscS] -> LH23_04160 [tusA]
LH23_04160 [tusA] -> LH23_03545 [tusD]
LH23_03545 [tusD] -> LH23_03540 [tusC]; LH23_13035 [tusE]
LH23_13035 [tusE] -> mnmA (binding/association)
moaD --- LH23_21080 [moeB]
moaD -> moaE
LH23_14475 [ynjE] is linked to LH23_23255 [iscS] (relation type not given)
LH23_23255 [iscS] -> LH23_21080 [moeB]
LH23_03535 [tusB] -> LH23_03540 [tusC]
LH23_23255 [iscS] -> LH23_10195 [thiI]
LH23_10195 [thiI] --- LH23_06450 [thiF]
LH23_06445 [thiS] -> LH23_06450 [thiF]

Genes:
LH23_23255: cysteine desulfurase [K04487; EC 2.8.1.7]
LH23_16750: sulfurtransferase [K01011; EC 2.8.1.1, 2.8.1.2]
sseA (LH23_23210): 3-mercaptopyruvate sulfurtransferase [K01011; EC 2.8.1.1, 2.8.1.2]
LH23_04160: sulfur transfer protein SirA [K04085; EC 2.8.1.-]
LH23_03535: sulfur transfer complex subunit TusB [K07237]
LH23_03540: sulfur relay protein TusC [K07236]
LH23_03545: sulfur transfer complex subunit TusD [K07235; EC 2.8.1.-]
LH23_13035: sulfur transfer protein TusE [K11179; EC 2.8.1.-]
mnmA (LH23_13985): tRNA 2-thiouridylase [K00566; EC 2.8.1.13]
moaE (LH23_11945): molybdopterin guanine dinucleotide biosynthesis protein MoaE [K03635; EC 2.8.1.12]
moaA (LH23_11925): molybdenum cofactor biosynthesis protein A [K03639; EC 4.1.99.22]
moaD (LH23_11940): molybdopterin synthase small subunit [K03636]
LH23_14475: thiosulfate sulfurtransferase [K21028; EC 2.8.1.11]
LH23_21080: molybdopterin-synthase adenylyltransferase [K21029; EC 2.7.7.80]
moaC (LH23_11935): molybdenum cofactor biosynthesis protein MoaC [K03637; EC 4.6.1.17]
mogA (LH23_08665): molybdenum cofactor biosynthesis protein MogA [K03831; EC 2.7.7.75]
LH23_11930: molybdopterin biosynthesis protein B [K03638; EC 2.7.7.75]
LH23_10195: tRNA s(4)U8 sulfurtransferase [K03151; EC 2.8.1.4]
LH23_06445: thiamine biosynthesis protein ThiS [K03154]
LH23_06450: molybdopterin biosynthesis protein MoeB [K03148; EC 2.7.7.73]

Name of this pathway: Sulfur relay system - Cedecea neteri M006
KEGG pathway cem04122
Class: Genetic Information Processing > Folding, sorting and degradation

Ubiquitin and ubiquitin-like proteins (Ubls) are signalling messengers that control many cellular functions, such as cell proliferation, apoptosis, and DNA repair. It is suggested that Ub-protein modification evolved from prokaryotic sulfurtransfer systems. Molybdenum cofactor (Moco) and thiamin are sulfur-containing cofactors whose biosynthesis includes a key sulfur transfer step that uses unique sulfur carrier proteins, MoaD and ThiS. Ubiquitin, MoaD, and ThiS are all structurally related proteins whose C-termini are activated through adenylation by homologous E1-like enzymes. s2T biosynthesis may share similar chemistry with Moco and thiamin synthesis. In Saccharomyces cerevisiae, Urm1 and Uba4 function as part of a ubl protein conjugation system, though they have sequence homology to bacterial sulfur-transfer enzymes and the ability to function in sulfur transfer.
